One subsystem of The Consensus Genome-Scale Metabolic Model of Yeast (hongzhonglu/digital_cell_course), a genome-scale metabolic model of Saccharomyces cerevisiae S288C: 13 reactions and 19 genes.

- glutathione disulfide + H+ + NADPH → 2 glutathione + NADP(+) in the cytoplasm. glutathione oxidoreductase (EC 1.8.1.7), encoded by (GRX1 [YCL035C] and GLR1 [YPL091W]) or (GRX3 [YDR098C] and GLR1 [YPL091W]) or (GRX2 [YDR513W] and GLR1 [YPL091W]) or (GRX4 [YER174C] and GLR1 [YPL091W]).
- glutathione → L-cysteinylglycine + 5-oxo-L-proline in the cytoplasm. Glutathione-specific gamma-glutamylcyclotransferase (Gamma-GCG) (EC 4.3.2.-), encoded by GCG1 [YER163C]. added after new annotation (PR #142)
- H2O + L-cysteinylglycine ⇌ L-cysteine + L-glycine in the cytoplasm. L-cysteinylglycine dipeptidase (EC 3.4.13.-), encoded by DUG1 [YFR044C]. added after new annotation (PR #142)
- ATP + L-gamma-glutamyl-L-cysteine + L-glycine → ADP + glutathione + H+ + phosphate in the cytoplasm. glutathione synthetase (EC 6.3.2.3), encoded by GSH2 [YOL049W].
- H2O + R-S-Cysteinylglycine ⇌ L-glycine + S-Substituted L-cysteine in the cytoplasm. Cys-Gly metallodipeptidase DUG1 (EC 3.4.13.-) (Deficient in utilization of glutathione protein 1) (GSH degradosomal complex subunit DUG1), encoded by DUG1 [YFR044C]. added after new annotation (PR #142)
- H+ + hydrogen peroxide + TRX1 → 2 H2O + TRX1 disulphide in the peroxisome. hydrogen peroxide reductase (thioredoxin) (EC 1.11.1.15), encoded by (TRX2 [YGR209C] and AHP1 [YLR109W]) or (TRX1 [YLR043C] and AHP1 [YLR109W]). PMID 14640681. MetaNetX ID curated (PR #220) | model.S(608,437) curated (PR #222)
- H+ + hydrogen peroxide + TRX1 → 2 H2O + TRX1 disulphide in the nucleus. thioredoxin (EC 1.11.1.15), encoded by (TRX2 [YGR209C] and DOT5 [YIL010W]) or (DOT5 [YIL010W] and TRX1 [YLR043C]). PMID 12730197. MetaNetX ID curated (PR #220) | model.S(607,795) curated (PR #222)
- NADPH + TRX1 disulphide → NADP(+) + TRX1 in the cytoplasm. thioredoxin reductase (NADPH) (EC 1.8.1.9), encoded by (TRR1 [YDR353W] and TRX2 [YGR209C]) or (TRR1 [YDR353W] and TRX1 [YLR043C]) or TRR1 [YDR353W]. alternative MetaNetX ID MNXR137353 (PR #220) | model.S(601,796) curated (PR #222)
- NADPH + TRX1 disulphide → NADP(+) + TRX1 in the mitochondrion. thioredoxin reductase (NADPH) (EC 1.8.1.7, 1.8.1.9), encoded by (TRX3 [YCR083W] and TRR2 [YHR106W]) or (TRX3 [YCR083W] and GLR1 [YPL091W]). PMID 15701801. alternative MetaNetX ID MNXR137353 (PR #220) | model.S(606,797) curated (PR #222)
- RX + glutathione ⇌ HX + R-S-glutathione in the endoplasmic reticulum. Glutathione S-transferase 1 (EC 2.5.1.18) (GST-I), encoded by GTT1 [YIR038C]. added after new annotation (PR #142) | MetaNetX ID curated (PR #220)
- S-adenosylmethioninamine + cadaverine → 5'-S-methyl-5'-thioadenosine + H+ + aminopropylcadaverine in the cytoplasm. S-adenosylmethioninamine:cadaverine 3-aminopropyltransferase (EC 2.5.1.16), encoded by SPE3 [YPR069C] or SPE4 [YLR146C]. New rxns from databases curation (PR #304)
- glutathione disulfide + H+ + NADPH → 2 glutathione + NADP(+) in the mitochondrion. glutathione oxidoreductase (EC 1.8.1.7), encoded by GRX5 [YPL059W] and GLR1 [YPL091W]. PMID 14672937.
- 2 glutathione + hydrogen peroxide → glutathione disulfide + 2 H2O in the mitochondrion. glutathione peroxidase, mitochondria, encoded by GRX5 [YPL059W]. PMID 12138088. rxnDirection curated (PR #227)

Subsystem: Glutathione metabolism